Path2Models BMID000000141355: Terpenoid backbone biosynthesis
Organism: Helicobacter mustelae (strain ATCC 43772 / LMG 18044 / NCTC 12198 / 12198)
17 reactions and 18 genes.
The model assigns no subsystems; reactions are grouped by the KEGG pathway of their KEGG reaction, so a group may be only a fragment of its pathway. Arrows are two-way because the pipeline did not curate directions.

1. Acetyl-CoA:acetyl-CoA C-acetyltransferase (MNXR341_i), EC 2.3.1.16, 2.3.1.9
   CoA + acetoacetyl-CoA(4-) <-> 2 acetyl-CoA(4-)  (intracellular)
   Genes: HMU10780

2. 1-Deoxy-D-xylulose-5-phosphate pyruvate-lyase (carboxylating) (MNXR1819_i), EC 2.2.1.7
   H(+) + pyruvate + D-glyceraldehyde 3-phosphate <-> CO(2) + 1-deoxy-D-xylulose 5-phosphate(2-)  (intracellular)
   Genes: HMU11840 or MetaCyc_GJBK_1214_MONOMER

3. 1-Deoxy-D-xylulose-5-phosphate isomeroreductase (MNXR1818_i), EC 1.1.1.267
   H(+) + NADPH + 1-deoxy-D-xylulose 5-phosphate(2-) <-> 2-C-methyl-D-erythritol 4-phosphate(2-) + NADP(+)  (intracellular)
   Genes: HMU07920 or MetaCyc_GJBK_818_MONOMER

4. CTP: 2-C-Methyl-D-erythritol 4-phosphate cytidylyltransferase (MNXR3483_i), EC 2.7.7.60
   H(+) + diphosphate(3-) + 4-CDP-2-C-methyl-D-erythritol(2-) <-> H(+) + 2-C-methyl-D-erythritol 4-phosphate(2-) + CTP(3-)  (intracellular)
   Genes: HMU13520 or MetaCyc_GJBK_1385_MONOMER

5. dimethyallyl diphosphate:NADP+ oxidoreductase (MNXR57608_i), EC 1.17.1.2
   Dimethylallyl diphosphate + H2O + NADP(+) <-> H(+) + NADPH + 1-hydroxy-2-methyl-2-(E)-butenyl 4-diphosphate  (intracellular)
   Genes: HMU00570 or MetaCyc_GJBK_55_MONOMER

6. (E)-4-hydroxy-3-methylbut-2-en-1-yl-diphosphate:oxidized ferredoxin oxidoreductase (hydrating) (MNXR57061_i), EC 1.17.7.1
   H(+) + 2-C-methyl-D-erythritol 2,4-cyclic diphosphate(2-) + 2 reduced ferredoxin <-> 2 oxidized ferredoxin + H2O + 1-hydroxy-2-methyl-2-(E)-butenyl 4-diphosphate  (intracellular)
   Genes: HMU09090

7. R08210 (MNXR55241_i), EC 1.17.1.2
   Dimethylallyl diphosphate + H2O + NAD(+) <-> H(+) + NADH(2-) + 1-hydroxy-2-methyl-2-(E)-butenyl 4-diphosphate  (intracellular)
   Genes: HMU00570

8. isopentenyl-diphosphate:NAD(P)+ oxidoreductase (MNXR57060_i), EC 1.17.1.2
   H2O + NADP(+) + Isopentenyl diphosphate <-> H(+) + NADPH + 1-hydroxy-2-methyl-2-(E)-butenyl 4-diphosphate  (intracellular)
   Genes: HMU00570 or MetaCyc_GJBK_55_MONOMER

9. isopentenyl-diphosphate:NAD+ oxidoreductase (MNXR55660_i), EC 1.17.1.2
   H2O + NAD(+) + Isopentenyl diphosphate <-> H(+) + NADH(2-) + 1-hydroxy-2-methyl-2-(E)-butenyl 4-diphosphate  (intracellular)
   Genes: HMU00570

10. ATP:4-(Cytidine 5'-diphospho)-2-C-methyl-D-erythritol 2-phosphotransferase (MNXR1102_i), EC 2.7.1.148
   H(+) + 4-CDP-2-C-methyl-D-erythritol 2-phosphate + ADP <-> 4-CDP-2-C-methyl-D-erythritol(2-) + ATP  (intracellular)
   Genes: HMU09530 or MetaCyc_GJBK_980_MONOMER

11. 2-Phospho-4-(cytidine 5'-diphospho)-2-C-methyl-D-erythritol CMP-lyase (cyclizing) (MNXR3474_i), EC 4.6.1.12
   4-CDP-2-C-methyl-D-erythritol 2-phosphate <-> 2-C-methyl-D-erythritol 2,4-cyclic diphosphate(2-) + CMP  (intracellular)
   Genes: HMU13520 or MetaCyc_GJBK_1385_MONOMER

12. CAAX protease (MNXR61243_i), EC 3.4.22.-, 3.4.24.84
   H2O + S-Farnesyl protein <-> a peptide + Protein C-terminal S-farnesyl-L-cysteine  (intracellular)
   Genes: HMU01960

13. Isopentenyl-diphosphate delta3-delta2-isomerase (MNXR55657_i), EC 5.3.3.2
   Dimethylallyl diphosphate <-> Isopentenyl diphosphate  (intracellular)

14. GPPSYN-RXN (MNXR55238_i), EC 2.5.1.1, 2.5.1.10, 2.5.1.29
   Dimethylallyl diphosphate + Isopentenyl diphosphate <-> Geranyl diphosphate + diphosphate(3-)  (intracellular)
   Genes: HMU09830

15. Geranyl-diphosphate:isopentenyl-diphosphate geranyltrans-transferase (MNXR55607_i), EC 2.5.1.1, 2.5.1.10, 2.5.1.29
   Geranyl diphosphate + Isopentenyl diphosphate <-> diphosphate(3-) + Farnesyl diphosphate  (intracellular)
   Genes: HMU09830 or MetaCyc_GJBK_1010_MONOMER

16. (2E,6E)-farnesyl-diphosphate:isopentenyl-diphosphate cistransferase (adding 8 isopentenyl units) (MNXR55990_i), EC 2.5.1.31
   Farnesyl diphosphate + 8 Isopentenyl diphosphate <-> 8 diphosphate(3-) + Undecaprenyl diphosphate  (intracellular)
   Genes: HMU13320 or MetaCyc_GJBK_1365_MONOMER

17. (2E,6E)-farnesyl-diphosphate:isopentenyl-diphosphate farnesyltranstransferase (adding 5 isopentenyl units) (MNXR55805_i), EC 2.5.1.90
   Farnesyl diphosphate + 5 Isopentenyl diphosphate <-> 5 diphosphate(3-) + all-trans-Octaprenyl diphosphate  (intracellular)
   Genes: HMU12650